Unassigned in Lachnoclostridium nov ERR1022276
Subsystem of AGORA2 Lachnoclostridium nov ERR1022276, a genome-scale metabolic model of Lachnoclostridium nov ERR1022276, version 2.01. It holds 4 reactions and 4 genes.
Reactions are grouped by the subsystem they have in other AGORA2 strains.

1. Oxaloacetate Decarboxylase, EC 1.1.1.38, 1.1.1.40, 4.1.1.-, 4.1.1.3
   H+ + Oxaloacetate => CO2 + Pyruvate  (cytoplasm)
   Genes: ERR1022276.contigs.RAST.CDS.1469 or ERR1022276.contigs.RAST.CDS.1470

2. ATP:(R)-Glycerate 3-Phosphotransferase Ec:2.7.1.31
   ATP + D-glycerate => 3-Phospho-D-glycerate + ADP + H+  (cytoplasm)
   Genes: ERR1022276.contigs.RAST.CDS.1897

3. Isocitrate:NADP+ Oxidoreductase (Decarboxylating) Ec:1.1.1.42
   Isocitrate + NADP+ <=> oxalatosuccinate(3-) + H+ + NADPH  (cytoplasm)
   Genes: ERR1022276.contigs.RAST.CDS.2697

4. Oxalosuccinate:NADP+ Oxidoreductase (Decarboxylating) Ec:1.1.1.42
   oxalatosuccinate(3-) + H+ => 2-Oxoglutarate + CO2  (cytoplasm)
   Genes: ERR1022276.contigs.RAST.CDS.2697